EMBL GEMs Enterococcus faecalis V583: Galactose metabolism
Organism: Enterococcus faecalis V583
3 reactions and 4 genes.
The model file names no subsystems; reactions are grouped by the subsystem or pathway that their identifiers have in BiGG, VMH, KEGG or MetaCyc, so a group may be only a fragment of its pathway.

- H2O + Lactose-6-phosphate => D-Glucose + D-Galactose 6-phosphate in the cytosol. 6-phospho-beta-galactosidase, encoded by NP_814754.1.
- D-Galactose 6-phosphate <=> D-Tagatose 6-phosphate in the cytosol. Galactose-6-phosphate isomerase, encoded by NP_815529.1 and NP_815530.1.
- Alpha-D-Galactose 1-phosphate + H+ + UTP <=> Diphosphate + UDPgalactose in the cytosol. Galactose 1 phosphate uridylyltransferase (EC 2.7.7.64), encoded by NP_814803.1.